bigg_universe (cdanielmachado/carveme): N-glycan metabolism
Organism: an organism or community that the file does not name
6 reactions.
The model file names no subsystems; reactions are grouped by the subsystem or pathway that their identifiers have in BiGG, VMH, KEGG or MetaCyc, so a group may be only a fragment of its pathway.

reaction | equation | compartment | EC | gene rule | PMID
HMR_1532: (2E, 6E)-Farnesyl Diphosphate Synthase | Diphosphate + Trans,trans,cis-Geranylgeranyl diphosphate ⇌ Dimethylallyl diphosphate + Farnesyl diphosphate | cytosol | - | - | -
HMR_7255: HMR 7255 | Dehydrodolichol diphosphate, human liver homolog + 20 H+ ⇌ Dolichol diphosphate, human liver homolog | cytosol | - | - | -
HMR_7256: Dolichyl-Diphosphate Phosphohydrolase | 0.1 Dolichol diphosphate, human liver homolog + H2O ⇌ 0.1 Dolichol phosphate, human liver homolog + H+ + Phosphate | cytosol | - | - | -
HMR_7278: UDPglucose:Dolichyl-Phosphate Beta-D-Glucosyltransferase | 0.1 Dolichol phosphate, human liver homolog + UDPglucose ⇌ 0.1 Dolichyl beta-D-glucosyl phosphate, human liver homolog + UDP | endoplasmic reticulum | - | - | -
HMR_7328: HMR 7328 | ((N-acetyl-D-glucosaminyl)5-(alpha-D-mannosyl)2-beta-D-mannosyl-diacetylchitobiosyl)-L-asparagine (protein) + UDP-N-acetyl-D-glucosamine ⇌ (GlcNAc)6 (Man)3 (Asn)1 + H+ + UDP | golgi apparatus | - | - | -
HMR_7329: Alpha-1, 6-Mannosyl-Glycoprotein 4-Beta-N-Acetylglucosaminyltransferase | (GlcNAc)6 (Man)3 (Asn)1 + UDP-N-acetyl-D-glucosamine ⇌ (GlcNAc)7 (Man)3 (Asn)1 + H+ + UDP | golgi apparatus | - | - | -